SLIME pseudo reaction in an organism or community that the file does not name (part 1 of 2)
Subsystem of Model Exported from COBRA Toolbox (emilpaulitz/PCM), a genome-scale metabolic model of an organism or community that the file does not name. It holds 210 reactions.

reaction | equation | compartment | EC | gene rule | PMID
SLIMEr_52: SLIME reaction | [FA0101] FA 16:0 [outerChloroplastEnvelopeMembrane] → FA 16:0 chain [chloroplast] + fatty acid backbone [chloroplast] | several | - | - | -
SLIMEr_1639: SLIME reaction [lipid pseudoreaction - chain] | FA 16:0 chain + FA 16:1(7Z) chain + FA 16:2(7Z,10Z) chain + FA 16:3(7Z,10Z,13Z) chain + FA 18:0 chain + FA 18:1(9Z) chain + FA 18:2(9Z,12Z) chain + FA 18:3(9Z,12Z,15Z) chain + Chlorophyll-a chain + Chlorophyll-b chain + Phytyl chain → Lipid chain | chloroplast | - | - | -
SLIMEr_1640: SLIME reaction [merge] | Lipid backbone + Lipid chain → Lipid | chloroplast | - | - | -
SLIMEr_1638: SLIME reaction [lipid pseudoreaction - backbone] | CDP-DG C34 backbone + Chlorophyll backbone + DG backbone + DGDG backbone + fatty acid backbone + LPA backbone + MGDG backbone + MGMG backbone + PA backbone + PC backbone + PG backbone + PGP backbone + SQDG backbone + TG backbone → Lipid backbone | chloroplast | - | - | -
SLIMEr_56: SLIME reaction | [FA0101] FA 18:0 [outerChloroplastEnvelopeMembrane] → FA 18:0 chain [chloroplast] + fatty acid backbone [chloroplast] | several | - | - | -
SLIMEr_59: SLIME reaction | [FA0101] FA 18:1(9Z) [outerChloroplastEnvelopeMembrane] → FA 18:1(9Z) chain [chloroplast] + fatty acid backbone [chloroplast] | several | - | - | -
SLIMEr_331: SLIME reaction | [GL0201] DG(16:0/16:0) [chloroplastMembrane] → 2 FA 16:0 chain [chloroplast] + DG backbone [chloroplast] | several | - | - | -
SLIMEr_411: SLIME reaction | DG backbone + DG backbone + DG backbone → DG backbone | chloroplast | - | - | -
SLIMEr_403: SLIME reaction | [GL0201] DG(18:1(9Z)/16:0), prokaryotic [chloroplastMembrane] → FA 16:0 chain [chloroplast] + FA 18:1(9Z) chain [chloroplast] + DG backbone [chloroplast] | several | - | - | -
SLIMEr_690: SLIME reaction | [GP1005] LPA(16:0/0:0) [chloroplastMembrane] → FA 16:0 chain [chloroplast] + LPA backbone [chloroplast] | several | - | - | -
SLIMEr_704: SLIME reaction | [GP1005] LPA(18:1(9Z)/0:0), prokaryotic [chloroplastMembrane] → FA 18:1(9Z) chain [chloroplast] + LPA backbone [chloroplast] | several | - | - | -
SLIMEr_806: SLIME reaction | [GP1001] PA(16:0/16:0) [chloroplastMembrane] → 2 FA 16:0 chain [chloroplast] + PA backbone [chloroplast] | several | - | - | -
SLIMEr_870: SLIME reaction | PA backbone + PA backbone + PA backbone → PA backbone | chloroplast | - | - | -
SLIMEr_1633: SLIME reaction | [GP1001] PA(18:1(9Z)/16:0), prokaryotic [chloroplastMembrane] → FA 16:0 chain [chloroplast] + FA 18:1(9Z) chain [chloroplast] + PA backbone [chloroplast] | several | - | - | -
SLIMEr_1635: SLIME reaction | [GP0101] PC(16:0/18:2(9Z,12Z)) [outerChloroplastEnvelopeMembrane] → FA 16:0 chain [chloroplast] + FA 18:2(9Z,12Z) chain [chloroplast] + PC backbone [chloroplast] | several | - | - | -
SLIMEr_908: SLIME reaction | PC backbone + PC backbone → PC backbone | chloroplast | - | - | -
SLIMEr_1636: SLIME reaction | [GP0101] PC(18:1(9Z)_18:2(9Z,12Z)) [outerChloroplastEnvelopeMembrane] → FA 18:1(9Z) chain [chloroplast] + FA 18:2(9Z,12Z) chain [chloroplast] + PC backbone [chloroplast] | several | - | - | -
SLIMEr_1637: SLIME reaction | [GP0101] PC(18:2(9Z,12Z)/18:2(9Z,12Z)) [outerChloroplastEnvelopeMembrane] → 2 FA 18:2(9Z,12Z) chain [chloroplast] + PC backbone [chloroplast] | several | - | - | -
SLIMEr_1634: SLIME reaction | [GP1001] PA(16:0/18:2(9Z,12Z)), eukaryotic [chloroplastMembrane] → FA 16:0 chain [chloroplast] + FA 18:2(9Z,12Z) chain [chloroplast] + PA backbone [chloroplast] | several | - | - | -
SLIMEr_821: SLIME reaction | [GP1001] PA(18:1(9Z)_18:2(9Z,12Z)) [chloroplastMembrane] → FA 18:1(9Z) chain [chloroplast] + FA 18:2(9Z,12Z) chain [chloroplast] + PA backbone [chloroplast] | several | - | - | -
SLIMEr_824: SLIME reaction | [GP1001] PA(18:2(9Z,12Z)/18:2(9Z,12Z)) [chloroplastMembrane] → 2 FA 18:2(9Z,12Z) chain [chloroplast] + PA backbone [chloroplast] | several | - | - | -
SLIMEr_399: SLIME reaction | [GL0201] DG(16:0/18:2(9Z,12Z)), eukaryotic [chloroplastMembrane] → FA 16:0 chain [chloroplast] + FA 18:2(9Z,12Z) chain [chloroplast] + DG backbone [chloroplast] | several | - | - | -
SLIMEr_345: SLIME reaction | [GL0201] DG(18:1(9Z)_18:2(9Z,12Z)) [chloroplastMembrane] → FA 18:1(9Z) chain [chloroplast] + FA 18:2(9Z,12Z) chain [chloroplast] + DG backbone [chloroplast] | several | - | - | -
SLIMEr_348: SLIME reaction | [GL0201] DG(18:2(9Z,12Z)/18:2(9Z,12Z)) [chloroplastMembrane] → 2 FA 18:2(9Z,12Z) chain [chloroplast] + DG backbone [chloroplast] | several | - | - | -
SLIMEr_770: SLIME reaction | [GL0501] MGDG(16:0/16:0) [chloroplastMembrane] → 2 FA 16:0 chain [chloroplast] + MGDG C32 backbone [chloroplast] | several | - | - | -
SLIMEr_798: SLIME reaction | MGDG C32 backbone + MGDG C34 backbone + MGDG C36 backbone → MGDG backbone | chloroplast | - | - | -
SLIMEr_771: SLIME reaction | [GL0501] MGDG(16:0/16:1(7Z)) [chloroplastMembrane] → FA 16:0 chain [chloroplast] + FA 16:1(7Z) chain [chloroplast] + MGDG C32 backbone [chloroplast] | several | - | - | -
SLIMEr_772: SLIME reaction | [GL0501] MGDG(16:1(7Z)/16:1(7Z)) [chloroplastMembrane] → 2 FA 16:1(7Z) chain [chloroplast] + MGDG C32 backbone [chloroplast] | several | - | - | -
SLIMEr_773: SLIME reaction | [GL0501] MGDG(16:0/16:2(7Z,10Z)) [chloroplastMembrane] → FA 16:0 chain [chloroplast] + FA 16:2(7Z,10Z) chain [chloroplast] + MGDG C32 backbone [chloroplast] | several | - | - | -
SLIMEr_774: SLIME reaction | [GL0501] MGDG(16:1(7Z)/16:2(7Z,10Z)) [chloroplastMembrane] → FA 16:1(7Z) chain [chloroplast] + FA 16:2(7Z,10Z) chain [chloroplast] + MGDG C32 backbone [chloroplast] | several | - | - | -
SLIMEr_775: SLIME reaction | [GL0501] MGDG(16:0/16:3(7Z,10Z,13Z)) [chloroplastMembrane] → FA 16:0 chain [chloroplast] + FA 16:3(7Z,10Z,13Z) chain [chloroplast] + MGDG C32 backbone [chloroplast] | several | - | - | -
SLIMEr_776: SLIME reaction | [GL0501] MGDG(16:2(7Z,10Z)/16:2(7Z,10Z)) [chloroplastMembrane] → 2 FA 16:2(7Z,10Z) chain [chloroplast] + MGDG C32 backbone [chloroplast] | several | - | - | -
SLIMEr_777: SLIME reaction | [GL0501] MGDG(16:2(7Z,10Z)/16:3(7Z,10Z,13Z)) [chloroplastMembrane] → FA 16:2(7Z,10Z) chain [chloroplast] + FA 16:3(7Z,10Z,13Z) chain [chloroplast] + MGDG C32 backbone [chloroplast] | several | - | - | -
SLIMEr_787: SLIME reaction | [GL0501] MGDG(18:1(9Z)/16:0), prokaryotic [chloroplastMembrane] → FA 16:0 chain [chloroplast] + FA 18:1(9Z) chain [chloroplast] + MGDG C34 backbone [chloroplast] | several | - | - | -
SLIMEr_788: SLIME reaction | [GL0501] MGDG(18:1(9Z)/16:1(7Z)), prokaryotic [chloroplastMembrane] → FA 16:1(7Z) chain [chloroplast] + FA 18:1(9Z) chain [chloroplast] + MGDG C34 backbone [chloroplast] | several | - | - | -
SLIMEr_789: SLIME reaction | [GL0501] MGDG(18:0/16:2(7Z,10Z)), prokaryotic [chloroplastMembrane] → FA 16:2(7Z,10Z) chain [chloroplast] + FA 18:0 chain [chloroplast] + MGDG C34 backbone [chloroplast] | several | - | - | -
SLIMEr_790: SLIME reaction | [GL0501] MGDG(18:2(9Z,12Z)/16:1(7Z)), prokaryotic [chloroplastMembrane] → FA 16:1(7Z) chain [chloroplast] + FA 18:2(9Z,12Z) chain [chloroplast] + MGDG C34 backbone [chloroplast] | several | - | - | -
SLIMEr_791: SLIME reaction | [GL0501] MGDG(18:1(9Z)/16:2(7Z,10Z)), prokaryotic [chloroplastMembrane] → FA 16:2(7Z,10Z) chain [chloroplast] + FA 18:1(9Z) chain [chloroplast] + MGDG C34 backbone [chloroplast] | several | - | - | -
SLIMEr_792: SLIME reaction | [GL0501] MGDG(18:0/16:3(7Z,10Z,13Z)), prokaryotic [chloroplastMembrane] → FA 16:3(7Z,10Z,13Z) chain [chloroplast] + FA 18:0 chain [chloroplast] + MGDG C34 backbone [chloroplast] | several | - | - | -
SLIMEr_793: SLIME reaction | [GL0501] MGDG(18:2(9Z,12Z)/16:2(7Z,10Z)), prokaryotic [chloroplastMembrane] → FA 16:2(7Z,10Z) chain [chloroplast] + FA 18:2(9Z,12Z) chain [chloroplast] + MGDG C34 backbone [chloroplast] | several | - | - | -
SLIMEr_794: SLIME reaction | [GL0501] MGDG(18:1(9Z)/16:3(7Z,10Z,13Z)), prokaryotic [chloroplastMembrane] → FA 16:3(7Z,10Z,13Z) chain [chloroplast] + FA 18:1(9Z) chain [chloroplast] + MGDG C34 backbone [chloroplast] | several | - | - | -
SLIMEr_795: SLIME reaction | [GL0501] MGDG(18:2(9Z,12Z)/16:3(7Z,10Z,13Z)), prokaryotic [chloroplastMembrane] → FA 16:3(7Z,10Z,13Z) chain [chloroplast] + FA 18:2(9Z,12Z) chain [chloroplast] + MGDG C34 backbone [chloroplast] | several | - | - | -
SLIMEr_796: SLIME reaction | [GL0501] MGDG(18:3(9Z,12Z,15Z)/16:2(7Z,10Z)), prokaryotic [chloroplastMembrane] → FA 16:2(7Z,10Z) chain [chloroplast] + FA 18:3(9Z,12Z,15Z) chain [chloroplast] + MGDG C34 backbone [chloroplast] | several | - | - | -
SLIMEr_797: SLIME reaction | [GL0501] MGDG(18:3(9Z,12Z,15Z)/16:3(7Z,10Z,13Z)), prokaryotic [chloroplastMembrane] → FA 16:3(7Z,10Z,13Z) chain [chloroplast] + FA 18:3(9Z,12Z,15Z) chain [chloroplast] + MGDG C34 backbone [chloroplast] | several | - | - | -
SLIMEr_778: SLIME reaction | [GL0501] MGDG(18:0/18:2(9Z,12Z)) [chloroplastMembrane] → FA 18:0 chain [chloroplast] + FA 18:2(9Z,12Z) chain [chloroplast] + MGDG C36 backbone [chloroplast] | several | - | - | -
SLIMEr_779: SLIME reaction | [GL0501] MGDG(18:0/18:3(9Z,12Z,15Z)) [chloroplastMembrane] → FA 18:0 chain [chloroplast] + FA 18:3(9Z,12Z,15Z) chain [chloroplast] + MGDG C36 backbone [chloroplast] | several | - | - | -
SLIMEr_780: SLIME reaction | [GL0501] MGDG(18:1(9Z)/18:2(9Z,12Z)) [chloroplastMembrane] → FA 18:1(9Z) chain [chloroplast] + FA 18:2(9Z,12Z) chain [chloroplast] + MGDG C36 backbone [chloroplast] | several | - | - | -
SLIMEr_781: SLIME reaction | [GL0501] MGDG(18:1(9Z)/18:3(9Z,12Z,15Z)) [chloroplastMembrane] → FA 18:1(9Z) chain [chloroplast] + FA 18:3(9Z,12Z,15Z) chain [chloroplast] + MGDG C36 backbone [chloroplast] | several | - | - | -
SLIMEr_782: SLIME reaction | [GL0501] MGDG(18:2(9Z,12Z)/18:2(9Z,12Z)) [chloroplastMembrane] → 2 FA 18:2(9Z,12Z) chain [chloroplast] + MGDG C36 backbone [chloroplast] | several | - | - | -
SLIMEr_783: SLIME reaction | [GL0501] MGDG(18:2(9Z,12Z)_18:3(9Z,12Z,15Z)) [chloroplastMembrane] → FA 18:2(9Z,12Z) chain [chloroplast] + FA 18:3(9Z,12Z,15Z) chain [chloroplast] + MGDG C36 backbone [chloroplast] | several | - | - | -
SLIMEr_784: SLIME reaction | [GL0501] MGDG(18:3(9Z,12Z,15Z)/18:3(9Z,12Z,15Z)) [chloroplastMembrane] → 2 FA 18:3(9Z,12Z,15Z) chain [chloroplast] + MGDG C36 backbone [chloroplast] | several | - | - | -
SLIMEr_785: SLIME reaction | [GL0501] MGDG(16:0/18:2(9Z,12Z)), eukaryotic [chloroplastMembrane] → FA 16:0 chain [chloroplast] + FA 18:2(9Z,12Z) chain [chloroplast] + MGDG C34 backbone [chloroplast] | several | - | - | -
SLIMEr_786: SLIME reaction | [GL0501] MGDG(16:0/18:3(9Z,12Z,15Z)), eukaryotic [chloroplastMembrane] → FA 16:0 chain [chloroplast] + FA 18:3(9Z,12Z,15Z) chain [chloroplast] + MGDG C34 backbone [chloroplast] | several | - | - | -
SLIMEr_412: SLIME reaction | [GL0501] DGDG(16:0/16:0) [chloroplastMembrane] → 2 FA 16:0 chain [chloroplast] + DGDG C32 backbone [chloroplast] | several | - | - | -
SLIMEr_456: SLIME reaction | DGDG C32 backbone + DGDG C34 backbone + DGDG C36 backbone → DGDG backbone | chloroplast | - | - | -
SLIMEr_414: SLIME reaction | [GL0501] DGDG(16:0_16:1(7Z)) [chloroplastMembrane] → FA 16:0 chain [chloroplast] + FA 16:1(7Z) chain [chloroplast] + DGDG C32 backbone [chloroplast] | several | - | - | -
SLIMEr_416: SLIME reaction | [GL0501] DGDG(16:1(7Z)/16:1(7Z)) [chloroplastMembrane] → 2 FA 16:1(7Z) chain [chloroplast] + DGDG C32 backbone [chloroplast] | several | - | - | -
SLIMEr_418: SLIME reaction | [GL0501] DGDG(16:1(7Z)_16:2(7Z,10Z)) [chloroplastMembrane] → FA 16:1(7Z) chain [chloroplast] + FA 16:2(7Z,10Z) chain [chloroplast] + DGDG C32 backbone [chloroplast] | several | - | - | -
SLIMEr_420: SLIME reaction | [GL0501] DGDG(16:2(7Z,10Z)/16:2(7Z,10Z)) [chloroplastMembrane] → 2 FA 16:2(7Z,10Z) chain [chloroplast] + DGDG C32 backbone [chloroplast] | several | - | - | -
SLIMEr_422: SLIME reaction | [GL0501] DGDG(16:2(7Z,10Z)/16:3(7Z,10Z,13Z)) [chloroplastMembrane] → FA 16:2(7Z,10Z) chain [chloroplast] + FA 16:3(7Z,10Z,13Z) chain [chloroplast] + DGDG C32 backbone [chloroplast] | several | - | - | -
SLIMEr_424: SLIME reaction | [GL0501] DGDG(18:1(9Z)_18:2(9Z,12Z)) [chloroplastMembrane] → FA 18:1(9Z) chain [chloroplast] + FA 18:2(9Z,12Z) chain [chloroplast] + DGDG C36 backbone [chloroplast] | several | - | - | -
SLIMEr_426: SLIME reaction | [GL0501] DGDG(18:2(9Z,12Z)/18:2(9Z,12Z)) [chloroplastMembrane] → 2 FA 18:2(9Z,12Z) chain [chloroplast] + DGDG C36 backbone [chloroplast] | several | - | - | -
SLIMEr_428: SLIME reaction | [GL0501] DGDG(18:2(9Z,12Z)_18:3(9Z,12Z,15Z)) [chloroplastMembrane] → FA 18:2(9Z,12Z) chain [chloroplast] + FA 18:3(9Z,12Z,15Z) chain [chloroplast] + DGDG C36 backbone [chloroplast] | several | - | - | -
SLIMEr_430: SLIME reaction | [GL0501] DGDG(18:3(9Z,12Z,15Z)/18:3(9Z,12Z,15Z)) [chloroplastMembrane] → 2 FA 18:3(9Z,12Z,15Z) chain [chloroplast] + DGDG C36 backbone [chloroplast] | several | - | - | -
SLIMEr_432: SLIME reaction | [GL0501] DGDG(16:0/18:2(9Z,12Z)), eukaryotic [chloroplastMembrane] → FA 16:0 chain [chloroplast] + FA 18:2(9Z,12Z) chain [chloroplast] + DGDG C34 backbone [chloroplast] | several | - | - | -
SLIMEr_434: SLIME reaction | [GL0501] DGDG(16:0/18:3(9Z,12Z,15Z)), eukaryotic [chloroplastMembrane] → FA 16:0 chain [chloroplast] + FA 18:3(9Z,12Z,15Z) chain [chloroplast] + DGDG C34 backbone [chloroplast] | several | - | - | -
SLIMEr_436: SLIME reaction | [GL0501] DGDG(18:1(9Z)/16:0), prokaryotic [chloroplastMembrane] → FA 16:0 chain [chloroplast] + FA 18:1(9Z) chain [chloroplast] + DGDG C34 backbone [chloroplast] | several | - | - | -
SLIMEr_438: SLIME reaction | [GL0501] DGDG(18:1(9Z)/16:1(7Z)), prokaryotic [chloroplastMembrane] → FA 16:1(7Z) chain [chloroplast] + FA 18:1(9Z) chain [chloroplast] + DGDG C34 backbone [chloroplast] | several | - | - | -
SLIMEr_440: SLIME reaction | [GL0501] DGDG(18:2(9Z,12Z)/16:0), prokaryotic [chloroplastMembrane] → FA 16:0 chain [chloroplast] + FA 18:2(9Z,12Z) chain [chloroplast] + DGDG C34 backbone [chloroplast] | several | - | - | -
SLIMEr_442: SLIME reaction | [GL0501] DGDG(18:2(9Z,12Z)/16:1(7Z)), prokaryotic [chloroplastMembrane] → FA 16:1(7Z) chain [chloroplast] + FA 18:2(9Z,12Z) chain [chloroplast] + DGDG C34 backbone [chloroplast] | several | - | - | -
SLIMEr_444: SLIME reaction | [GL0501] DGDG(18:1(9Z)/16:2(7Z,10Z)), prokaryotic [chloroplastMembrane] → FA 16:2(7Z,10Z) chain [chloroplast] + FA 18:1(9Z) chain [chloroplast] + DGDG C34 backbone [chloroplast] | several | - | - | -
SLIMEr_446: SLIME reaction | [GL0501] DGDG(18:3(9Z,12Z,15Z)/16:0), prokaryotic [chloroplastMembrane] → FA 16:0 chain [chloroplast] + FA 18:3(9Z,12Z,15Z) chain [chloroplast] + DGDG C34 backbone [chloroplast] | several | - | - | -
SLIMEr_448: SLIME reaction | [GL0501] DGDG(18:2(9Z,12Z)/16:2(7Z,10Z)), prokaryotic [chloroplastMembrane] → FA 16:2(7Z,10Z) chain [chloroplast] + FA 18:2(9Z,12Z) chain [chloroplast] + DGDG C34 backbone [chloroplast] | several | - | - | -
SLIMEr_450: SLIME reaction | [GL0501] DGDG(18:2(9Z,12Z)/16:3(7Z,10Z,13Z)), prokaryotic [chloroplastMembrane] → FA 16:3(7Z,10Z,13Z) chain [chloroplast] + FA 18:2(9Z,12Z) chain [chloroplast] + DGDG C34 backbone [chloroplast] | several | - | - | -
SLIMEr_452: SLIME reaction | [GL0501] DGDG(18:3(9Z,12Z,15Z)/16:2(7Z,10Z)), prokaryotic [chloroplastMembrane] → FA 16:2(7Z,10Z) chain [chloroplast] + FA 18:3(9Z,12Z,15Z) chain [chloroplast] + DGDG C34 backbone [chloroplast] | several | - | - | -
SLIMEr_454: SLIME reaction | [GL0501] DGDG(18:3(9Z,12Z,15Z)/16:3(7Z,10Z,13Z)), prokaryotic [chloroplastMembrane] → FA 16:3(7Z,10Z,13Z) chain [chloroplast] + FA 18:3(9Z,12Z,15Z) chain [chloroplast] + DGDG C34 backbone [chloroplast] | several | - | - | -
SLIMEr_1063: SLIME reaction | [GP0401] PG(18:1(9Z)/16:0), prokaryotic [chloroplastMembrane] → FA 16:0 chain [chloroplast] + FA 18:1(9Z) chain [chloroplast] + PG backbone [chloroplast] | several | - | - | -
SLIMEr_1064: SLIME reaction | [GP0401] PG(18:1(9Z)/16:1(3E)), prokaryotic [chloroplastMembrane] → FA 16:1(7Z) chain [chloroplast] + FA 18:1(9Z) chain [chloroplast] + PG backbone [chloroplast] | several | - | - | -
SLIMEr_1065: SLIME reaction | [GP0401] PG(18:2(9Z,12Z)/16:1(3E)), prokaryotic [chloroplastMembrane] → FA 16:1(7Z) chain [chloroplast] + FA 18:2(9Z,12Z) chain [chloroplast] + PG backbone [chloroplast] | several | - | - | -
SLIMEr_1066: SLIME reaction | [GP0401] PG(18:3(9Z,12Z,15Z)/16:1(3E)), prokaryotic [chloroplastMembrane] → FA 16:1(7Z) chain [chloroplast] + FA 18:3(9Z,12Z,15Z) chain [chloroplast] + PG backbone [chloroplast] | several | - | - | -
SLIMEr_1067: SLIME reaction | [GP0501] PGP(18:1(9Z)/16:0), prokaryotic [chloroplastMembrane] → FA 16:0 chain [chloroplast] + FA 18:1(9Z) chain [chloroplast] + PGP backbone [chloroplast] | several | - | - | -
SLIMEr_145: SLIME reaction | [GP1301] CDP-DG(18:1(9Z)/16:0), prokaryotic [chloroplastMembrane] → FA 16:0 chain [chloroplast] + FA 18:1(9Z) chain [chloroplast] + CDP-DG C34 backbone [chloroplast] | several | - | - | -
SLIMEr_1273: SLIME reaction | [GL0501] SQDG(16:0/18:2(9Z,12Z)), eukaryotic [chloroplastMembrane] → FA 16:0 chain [chloroplast] + FA 18:2(9Z,12Z) chain [chloroplast] + SQDG backbone [chloroplast] | several | - | - | -
SLIMEr_1274: SLIME reaction | [GL0501] SQDG(16:0/18:3(9Z,12Z,15Z)), eukaryotic [chloroplastMembrane] → FA 16:0 chain [chloroplast] + FA 18:3(9Z,12Z,15Z) chain [chloroplast] + SQDG backbone [chloroplast] | several | - | - | -
SLIMEr_1275: SLIME reaction | [GL0501] SQDG(18:1(9Z)/16:0), prokaryotic [chloroplastMembrane] → FA 16:0 chain [chloroplast] + FA 18:1(9Z) chain [chloroplast] + SQDG backbone [chloroplast] | several | - | - | -
SLIMEr_1276: SLIME reaction | [GL0501] SQDG(18:2(9Z,12Z)/16:0), prokaryotic [chloroplastMembrane] → FA 16:0 chain [chloroplast] + FA 18:2(9Z,12Z) chain [chloroplast] + SQDG backbone [chloroplast] | several | - | - | -
SLIMEr_1277: SLIME reaction | [GL0501] SQDG(18:3(9Z,12Z,15Z)/16:0), prokaryotic [chloroplastMembrane] → FA 16:0 chain [chloroplast] + FA 18:3(9Z,12Z,15Z) chain [chloroplast] + SQDG backbone [chloroplast] | several | - | - | -
SLIMEr_799: SLIME reaction | [GL0401] MGMG(0:0/16:2(7Z,10Z)) → FA 16:2(7Z,10Z) chain + MGMG backbone | chloroplast | - | - | -
SLIMEr_800: SLIME reaction | [GL0401] MGMG(0:0/16:3(7Z,10Z,13Z)) → FA 16:3(7Z,10Z,13Z) chain + MGMG backbone | chloroplast | - | - | -
SLIMEr_801: SLIME reaction | [GL0401] MGMG(0:0/18:2(9Z,12Z)) → FA 18:2(9Z,12Z) chain + MGMG backbone | chloroplast | - | - | -
SLIMEr_802: SLIME reaction | [GL0401] MGMG(0:0/18:3(9Z,12Z,15Z)) → FA 18:3(9Z,12Z,15Z) chain + MGMG backbone | chloroplast | - | - | -
SLIMEr_332: SLIME reaction | [GL0201] DG(16:1(7Z)_16:0) [chloroplastMembrane] → FA 16:0 chain [chloroplast] + FA 16:1(7Z) chain [chloroplast] + DG backbone [chloroplast] | several | - | - | -
SLIMEr_333: SLIME reaction | [GL0201] DG(16:1(7Z)/16:1(7Z)) [chloroplastMembrane] → 2 FA 16:1(7Z) chain [chloroplast] + DG backbone [chloroplast] | several | - | - | -
SLIMEr_334: SLIME reaction | [GL0201] DG(16:1(7Z)_16:2(7Z,10Z)) [chloroplastMembrane] → FA 16:1(7Z) chain [chloroplast] + FA 16:2(7Z,10Z) chain [chloroplast] + DG backbone [chloroplast] | several | - | - | -
SLIMEr_335: SLIME reaction | [GL0201] DG(16:2(7Z,10Z)/16:2(7Z,10Z)) [chloroplastMembrane] → 2 FA 16:2(7Z,10Z) chain [chloroplast] + DG backbone [chloroplast] | several | - | - | -
SLIMEr_336: SLIME reaction | [GL0201] DG(16:2(7Z,10Z)/16:3(7Z,10Z,13Z)) [chloroplastMembrane] → FA 16:2(7Z,10Z) chain [chloroplast] + FA 16:3(7Z,10Z,13Z) chain [chloroplast] + DG backbone [chloroplast] | several | - | - | -
SLIMEr_350: SLIME reaction | [GL0201] DG(18:2(9Z,12Z)_18:3(9Z,12Z,15Z)) [chloroplastMembrane] → FA 18:2(9Z,12Z) chain [chloroplast] + FA 18:3(9Z,12Z,15Z) chain [chloroplast] + DG backbone [chloroplast] | several | - | - | -
SLIMEr_352: SLIME reaction | [GL0201] DG(18:3(9Z,12Z,15Z)/18:3(9Z,12Z,15Z)) [chloroplastMembrane] → 2 FA 18:3(9Z,12Z,15Z) chain [chloroplast] + DG backbone [chloroplast] | several | - | - | -
SLIMEr_401: SLIME reaction | [GL0201] DG(16:0/18:3(9Z,12Z,15Z)), eukaryotic [chloroplastMembrane] → FA 16:0 chain [chloroplast] + FA 18:3(9Z,12Z,15Z) chain [chloroplast] + DG backbone [chloroplast] | several | - | - | -
SLIMEr_404: SLIME reaction | [GL0201] DG(18:1(9Z)/16:1(7Z)), prokaryotic [chloroplastMembrane] → FA 16:1(7Z) chain [chloroplast] + FA 18:1(9Z) chain [chloroplast] + DG backbone [chloroplast] | several | - | - | -
SLIMEr_405: SLIME reaction | [GL0201] DG(18:1(9Z)/16:2(7Z,10Z)), prokaryotic [chloroplastMembrane] → FA 16:2(7Z,10Z) chain [chloroplast] + FA 18:1(9Z) chain [chloroplast] + DG backbone [chloroplast] | several | - | - | -
SLIMEr_406: SLIME reaction | [GL0201] DG(18:2(9Z,12Z)/16:1(7Z)), prokaryotic [chloroplastMembrane] → FA 16:1(7Z) chain [chloroplast] + FA 18:2(9Z,12Z) chain [chloroplast] + DG backbone [chloroplast] | several | - | - | -
SLIMEr_407: SLIME reaction | [GL0201] DG(18:2(9Z,12Z)/16:2(7Z,10Z)), prokaryotic [chloroplastMembrane] → FA 16:2(7Z,10Z) chain [chloroplast] + FA 18:2(9Z,12Z) chain [chloroplast] + DG backbone [chloroplast] | several | - | - | -
SLIMEr_408: SLIME reaction | [GL0201] DG(18:2(9Z,12Z)/16:3(7Z,10Z,13Z)), prokaryotic [chloroplastMembrane] → FA 16:3(7Z,10Z,13Z) chain [chloroplast] + FA 18:2(9Z,12Z) chain [chloroplast] + DG backbone [chloroplast] | several | - | - | -
SLIMEr_409: SLIME reaction | [GL0201] DG(18:3(9Z,12Z,15Z)/16:2(7Z,10Z)), prokaryotic [chloroplastMembrane] → FA 16:2(7Z,10Z) chain [chloroplast] + FA 18:3(9Z,12Z,15Z) chain [chloroplast] + DG backbone [chloroplast] | several | - | - | -
SLIMEr_410: SLIME reaction | [GL0201] DG(18:3(9Z,12Z,15Z)/16:3(7Z,10Z,13Z)), prokaryotic [chloroplastMembrane] → FA 16:3(7Z,10Z,13Z) chain [chloroplast] + FA 18:3(9Z,12Z,15Z) chain [chloroplast] + DG backbone [chloroplast] | several | - | - | -
SLIMEr_1281: SLIME reaction | [GL0301] TG(16:0/16:0/16:0) [plastoglobuli] → 3 FA 16:0 chain [chloroplast] + TG backbone [chloroplast] | several | - | - | -
SLIMEr_1591: SLIME reaction | TG backbone + TG backbone + TG backbone + TG backbone → TG backbone | chloroplast | - | - | -
SLIMEr_1282: SLIME reaction | [GL0301] TG(16:0_16:0_16:1(7Z)) [plastoglobuli] → 2 FA 16:0 chain [chloroplast] + FA 16:1(7Z) chain [chloroplast] + TG backbone [chloroplast] | several | - | - | -
SLIMEr_1283: SLIME reaction | [GL0301] TG(16:0_16:1(7Z)_16:1(7Z)) [plastoglobuli] → FA 16:0 chain [chloroplast] + 2 FA 16:1(7Z) chain [chloroplast] + TG backbone [chloroplast] | several | - | - | -
SLIMEr_1284: SLIME reaction | [GL0301] TG(16:0/16:0/16:2(7Z,10Z)) [plastoglobuli] → 2 FA 16:0 chain [chloroplast] + FA 16:2(7Z,10Z) chain [chloroplast] + TG backbone [chloroplast] | several | - | - | -
SLIMEr_1285: SLIME reaction | [GL0301] TG(16:0_16:1(7Z)_16:2(7Z,10Z)) [plastoglobuli] → FA 16:0 chain [chloroplast] + FA 16:1(7Z) chain [chloroplast] + FA 16:2(7Z,10Z) chain [chloroplast] + TG backbone [chloroplast] | several | - | - | -